Nitrogen cycle - Salipiger bruguierae H15
KEGG pathway sbru01310
Organism: Salipiger bruguierae H15
Genes are placed on KEGG's reference pathway by orthology. The organism may not use every step.
Only part of this genome's gene assignments is listed here.
Class: Pathway map

[Reactions]
Nitrate => Nitrite. Nitrite + Acceptor + H2O <=> Nitrate + Reduced acceptor (R00798, EC 1.7.99.-). Catalysed by nitrate reductase (cytochrome): napA (PVT71_22930).
Nitrate => Nitrite. 2 Ferrocytochrome + Nitrate <=> 2 Ferricytochrome + Nitrite + H2O (R03071, EC 1.9.6.1). Catalysed by nitrate reductase (cytochrome): napA.
